Exchange and demand reactions in Escherichia coli str. K-12 substr. MG1655
Subsystem of leu_ana (SBRG/MetPath), a genome-scale metabolic model of Escherichia coli str. K-12 substr. MG1655. It holds 323 reactions.

Boundary reactions, extracellular space, leaves the system: (R)-Propane-1,2-diol; (S)-Propane-1,2-diol; 1,4-alpha-D-glucan; 1,5-Diaminopentane; 2',3'-Cyclic AMP; 2',3'-Cyclic CMP; 2',3'-Cyclic GMP; 2',3'-Cyclic UMP; 2,3-diaminopropionate; Meso-2,6-Diaminoheptanedioate; 2-Dehydro-3-deoxy-D-gluconate; 3,4-Dihydroxyphenylacetaldehyde; 3'-AMP; 3'-cmp; 3'-GMP; 3-hydroxycinnamic acid; 3-Hydroxypropanoate; 3-(3-hydroxy-phenyl)propionate; 3'-UMP; 4-Aminobutanoate; 4-Hydroxyphenylacetaldehyde; 5-Dehydro-D-gluconate; 5-Methylthio-D-ribose; L-alanine-D-glutamate; L-alanine-D-glutamate-meso-2,6-diaminoheptanedioate; L-alanine-D-glutamate-meso-2,6-diaminoheptanedioate-D-alanine; L-alanine-L-glutamate; Acetate; Acetoacetate; Acetaldehyde; N-Acetyl-D-galactosamine; N-Acetyl-D-galactosamine 1-phosphate; N-Acetyl-D-glucosamine; N-Acetyl-D-glucosamine 1-phosphate; N-Acetyl-D-mannosamine; N-Acetylmuramate; N-Acetylneuraminate; 4-Amino-4-deoxy-L-arabinose modified core oligosaccharide lipid A; O-Acetyl-L-serine; Adenine; Adenosine; Adenosylcobalamin; Silver; Agmatine; 2-Oxoglutarate; Beta-Alanine; D-Alanine; L-Alanine; D-Alanyl-D-alanine; D-Allose; Allantoin; AMP; N-Acetyl-D-glucosamine(anhydrous)N-Acetylmuramic acid; L-Arabinose; Arbutin; Aerobactin minus Fe3; Aerobactin; L-Arginine; L-Ascorbate; L-Asparagine; Arsenite; L-Aspartate; Biotin; Butyrate (n-C4:0); Butanesulfonate; Cobinamide; Cadmium; Cys-Gly; Choline; N,N'-diacetylchitobiose; Citrate; Chloramphenicol; CMP; Core oligosaccharide lipid A; Core oligosaccharide lipid A diphosphate; Coprogen; Coprogen unloaded (no Fe(III)); L-Carnitine; D-Carnitine; Cytosine; Cu+; Hydrogen cyanide; Cyanate; D-Cysteine; L-Cysteine; Cytidine; Deoxyadenosine; DAMP; Decanoate (n-C10:0); DCMP; Deoxycytidine; Dodecanoate (n-C12:0); DGMP; Deoxyguanosine; Dihydroxyacetone; DIMP; Deoxyinosine; Dimethyl sulfide; Dimethyl sulfoxide; Dopamine; Doxorubicin; DTMP; DUMP; Deoxyuridine; (enterobacterial common antigen)x4 core oligosaccharide lipid A; Phosphoethanolamine KDO(2)-lipid (A); Enterochelin; Ethanolamine; Ethanesulfonate; Ethanol; D-Fructose 6-phosphate; Formaldehyde; Fe(III)dicitrate; Ferric 2,3-dihydroxybenzoylserine; Fe(III)hydroxamate; Fe(III)hydoxamate, unloaded; Ferrichrome; Ferrichrome minus Fe(III); Fe-enterobactin; Ferroxamine; Ferroxamine minus Fe(3); Formate; D-Fructose; Fructoselysine; D-Fructuronate; L-Fucose; Fumarate; Fusidic acid; D-Glucose 1-phosphate; Sn-Glycero-3-phosphocholine; Sn-Glycero-3-phosphoethanolamine; Glycerophosphoglycerol; Sn-Glycero-3-phospho-1-inositol; Glycerophosphoserine; D-Glucose 6-phosphate; D-Galactose; Beta D-Galactose; Alpha-D-Galactose 1-phosphate; D-Galactarate; D-Galactonate; L-Galactonate; Galactitol; D-Galacturonate; D-Glucosamine; D-Glucosamine 6-phosphate; Gamma-butyrobetaine; GDP; D-Gluconate; D-Glucarate; D-Glucuronate.

Boundary reactions, extracellular space, leaves the system: D-Glucuronate 1-phosphate; L-Glutamine; L-Glutamate; Glycine; D-Glyceraldehyde; Glycine betaine; Glycerol; (R)-Glycerate; Glycerol 2-phosphate; Glycerol 3-phosphate; Glycolate; GMP; Guanosine; Oxidized glutathione; Reduced glutathione; GTP; Guanine; H2; Hydrogen peroxide; Hydrogen sulfide; Hepta-acylated core oligosaccharide lipid A (E. coli); Hepta-acylated KDO(2)-lipid (A); Hexadecanoate (n-C16:0); Hexadecenoate (n-C16:1); Hg2+; L-Histidine; L-Homoserine; Hexanoate (n-C6:0); Hypoxanthine; L-Idonate; L-Isoleucine; IMP; Indole; Myo-Inositol; Inosine; Isethionic acid; KDO(2)-lipid IV(A); D-Lactate; L-Lactate; Lactose; KDO(2)-lipid (A); Cold adapted KDO(2)-lipid (A); Lipoate; L-Lysine; L-Lyxose; D-Malate; L-Malate; Maltose; Maltohexaose; Maltopentaose; Maltotriose; Maltotetraose; D-Mannose; D-Mannose 6-phosphate; 2(alpha-D-Mannosyl)-D-glycerate; Melibiose; Methanol; D-Methionine; L-Methionine; L-methionine-R-sulfoxide; L-Methionine Sulfoxide; Minocycline; Myo-Inositol hexakisphosphate; S-Methyl-L-methionine; D-Mannitol; Methanesulfonate; Nitrous oxide; Nicotinate; NMN; Nitric oxide; Nitrite; Nitrate; Novobiocin; (O16 antigen)x4 core oligosaccharide lipid A; Superoxide anion; Octadecanoate (n-C18:0); Octadecenoate (n-C18:1); Octanoate (n-C8:0); Ornithine; Orotate; Phenylacetaldehyde; Phenethylamine; L-Phenylalanine; Protoheme; (R)-Pantothenate; Propionate (n-C3:0); Propanal; Phenylpropanoate; Phosphonate; L-Proline; L-Prolinylglycine; Psicoselysine; O-Phospho-L-serine; Putrescine; Pyridoxamine; Pyridoxal; Pyridoxine; Pyruvate; Quinate; Alpha-D-Ribose 5-phosphate; Rifampin; D-Ribose; L-Rhamnose; D-Sorbitol; D-Serine; L-Serine; Shikimate; Sulfur dioxide; Sulfite; Spermidine; Succinate; Sucrose; Sulfoacetate; D-tartrate; L-tartrate; Taurine; Thiocyanate; Thiamin; L-Threonine; L-Threonine O-3-phosphate; Thymine; Thymidine; Trimethylamine; Trimethylamine N-oxide; Trehalose; L-Tryptophan; Thiosulfate; Tetradecanoate (n-C14:0); Tetradecenoate (n-C14:1); Tetracycline; Tyramine; L-Tyrosine; Phosphotyrosine; UDP-N-acetyl-D-glucosamine; UDP-N-acetyl-D-galactosamine; UDPglucose; UDPgalactose; UDP-D-glucuronate; UMP; Uracil; Urea; Uridine; L-Valine; Xanthine; Xanthosine 5'-phosphate; Xanthosine; D-Xylose; L-Xylulose.

Boundary reactions, extracellular space, both ways: Calcium; Cob(I)alamin; Chloride; CO2; Co2+; Cu2+; Fe2+; Fe3+; H+; H2O; Potassium; L-Leucine; Magnesium; Mn2+; Molybdate; Sodium; Ammonium; Nickel; O2; Phosphate; Selenate; Selenite; Sulfate; Tungstate; Zinc.